One subsystem of Stanieria-Cyanosphaera (paromita98/RECONSTRUCTION-OF-GENOME-SCALE-METABOLIC-MODEL), a genome-scale metabolic model of Stanieria cyanosphaera: 5 reactions.

- NAD + Sorbitol <=> H+ + NADH + D-Fructose in the cytosol. D-Glucitol:NAD+ 2-oxidoreductase (EC 1.1.1.14), no gene assigned.
- ATP + D-Fructose => H+ + ADP + D-fructose-6-phosphate in the cytosol. ATP:D-fructose 6-phosphotransferase (EC 2.7.1.4), no gene assigned.
- ATP + D-Fructose => H+ + ADP + 6-O-phosphonato-beta-D-fructofuranose in the cytosol. ATP:D-fructose 6-phosphotransferase (EC 2.7.1.4), no gene assigned.
- NAD + L-Iditol <=> H+ + NADH + L-Sorbose in the cytosol. L-iditol:NAD+ 2-oxidoreductase (EC 1.1.1.14), no gene assigned.
- ATP + FRUCTOSE => H+ + ADP + 6-O-phosphonato-beta-D-fructofuranose in the cytosol. ATP:D-fructose 6-phosphotransferase (EC 2.7.1.4), no gene assigned.

Subsystem: D-sorbitol degradation I